SRR9220773.asm1 (Gibbons-Lab/2021_microbiome_course_data): Threonine and Lysine Metabolism
Organism: an organism or community that the file does not name
16 reactions and 21 genes.
The model file names no subsystems; reactions are grouped by the subsystem or pathway that their identifiers have in BiGG, VMH, KEGG or MetaCyc, so a group may be only a fragment of its pathway.

1. Aspartate kinase (ASPK), EC 2.7.2.4
   L-Aspartate + ATP <-> 4-Phospho-L-aspartate + ADP  (cytosol)
   Genes: k141_20_944 or k141_7_41
   Rhea 23776, 23777; KEGG R00480; MetaNetX MNXR96085

2. Aspartate-semialdehyde dehydrogenase (ASAD), EC 1.2.1.11
   L-Aspartate 4-semialdehyde + Nicotinamide adenine dinucleotide phosphate + Phosphate <-> 4-Phospho-L-aspartate + H+ + Nicotinamide adenine dinucleotide phosphate - reduced  (cytosol)
   Genes: k141_20_942
   Rhea 24284, 24285; KEGG R02291; MetaNetX MNXR96039

3. L-allo-threonine dehydrogenase (ATHRDHr), EC 1.1.1.381
   L-Allo-threonine + Nicotinamide adenine dinucleotide phosphate <-> L-2-Amino-3-oxobutanoate + H+ + Nicotinamide adenine dinucleotide phosphate - reduced  (cytosol)
   Rhea 30055, 30056; KEGG R10851; MetaNetX MNXR96121

4. Homoserine dehydrogenase (NADPH) (HSDy), EC 1.1.1.3
   L-Homoserine + Nicotinamide adenine dinucleotide phosphate <-> L-Aspartate 4-semialdehyde + H+ + Nicotinamide adenine dinucleotide phosphate - reduced  (cytosol)
   Genes: k141_15_60 or k141_20_944
   Rhea 15761, 15762; KEGG R01775; MetaNetX MNXR100734

5. Dihydrodipicolinate synthase (DHDPS)
   L-Aspartate 4-semialdehyde + Pyruvate -> 2,3-Dihydrodipicolinate + 2 H2O + H+  (cytosol)
   Genes: k141_7_20
   Rhea 14845, 14846; MetaNetX MNXR125801

6. Dihydrodipicolinate reductase (NADPH) (DHDPRy), EC 1.3.1.26
   2,3-Dihydrodipicolinate + H+ + Nicotinamide adenine dinucleotide phosphate - reduced -> Nicotinamide adenine dinucleotide phosphate + 2,3,4,5-Tetrahydrodipicolinate  (cytosol)
   Genes: k141_7_23
   MetaNetX MNXR134418

7. Tetrahydrodipicolinate succinylase (THDPS), EC 2.3.1.117
   H2O + Succinyl-CoA + 2,3,4,5-Tetrahydrodipicolinate -> Coenzyme A + N-Succinyl-2-L-amino-6-oxoheptanedioate  (cytosol)
   Genes: k141_20_613
   Rhea 17325, 17326; KEGG R04365; MetaNetX MNXR104806

8. Succinyldiaminopimelate transaminase (SDPTA), EC 2.6.1.17
   2-Oxoglutarate + N-Succinyl-LL-2,6-diaminoheptanedioate <-> L-Glutamate + N-Succinyl-2-L-amino-6-oxoheptanedioate  (cytosol)
   Genes: k141_20_563 or k141_20_702 or k141_20_78 or k141_20_830 or k141_20_877 or k141_22_114
   Rhea 11960, 11961; KEGG R04475; MetaNetX MNXR104301

9. Homoserine kinase (HSK), EC 2.7.1.39
   ATP + L-Homoserine -> ADP + H+ + O-Phospho-L-homoserine  (cytosol)
   Genes: k141_15_61
   Rhea 13985, 13986; KEGG R01771; MetaNetX MNXR100737

10. Threonine synthase (THRS), EC 4.2.3.1
   H2O + O-Phospho-L-homoserine -> Phosphate + L-Threonine  (cytosol)
   Genes: k141_20_113
   Rhea 10840, 10841; KEGG R01466; MetaNetX MNXR104846

11. Threonine aldolase (THRA), EC 4.1.2.48, 4.1.2.5
   L-Threonine -> Acetaldehyde + Glycine  (cytosol)
   Genes: k141_20_114 or k141_20_533
   Rhea 19625, 19626; KEGG R00751; MetaNetX MNXR104833

12. Phospho-L-threonine phosphatase (periplasmic) (PTHRpp), EC 3.1.3
   H2O + L-Threonine O-3-phosphate -> Phosphate + L-Threonine  (periplasm)
   Genes: k141_17_21
   Rhea 30579, 30580; MetaNetX MNXR103332

13. Succinyl-diaminopimelate desuccinylase (SDPDS), EC 3.5.1.18
   H2O + N-Succinyl-LL-2,6-diaminoheptanedioate -> LL-2,6-Diaminoheptanedioate + Succinate  (cytosol)
   Genes: k141_20_836
   Rhea 22608, 22609; KEGG R02734; MetaNetX MNXR104300

14. Diaminopimelate epimerase (DAPE), EC 5.1.1.7
   LL-2,6-Diaminoheptanedioate <-> Meso-2,6-Diaminoheptanedioate  (cytosol)
   Genes: k141_22_161
   Rhea 15393, 15394; KEGG R02735; MetaNetX MNXR97143

15. Diaminopimelate decarboxylase (DAPDC), EC 4.1.1.20
   Meso-2,6-Diaminoheptanedioate + H+ -> CO2 + L-Lysine  (cytosol)
   Genes: k141_15_59
   Rhea 15101, 15102; KEGG R00451; MetaNetX MNXR97141

16. L-allo-Threonine Aldolase (THRA2)
   L-Allo-threonine -> Acetaldehyde + Glycine  (cytosol)
   Genes: k141_20_114